One subsystem of model_lp12 (SystemsBioinformatics/pub-data), a genome-scale metabolic model of Lactiplantibacillus plantarum WCFS1: 11 reactions and 11 genes.

1. R03471 (ATP+4-Amino-5-hydroxymethyl-2-methylpyrimidine<=>ADP+4-Amino-2-methyl-5-(phosphooxymethyl)pyrimidine)
   4-Amino-5-hydroxymethyl-2-methylpyrimidine + ATP <-> ADP + 4-Amino-2-methyl-5-(phosphooxymethyl)pyrimidine  (C 00001)
   Genes: lp_0114

2. R04509 (ATP+4-Amino-2-methyl-5-(phosphooxymethyl)pyrimidine<=>ADP+4-Amino-5-hydroxymethyl-2-methylpyrimidinediphosphate)
   4-Amino-2-methyl-5-(phosphooxymethyl)pyrimidine + ATP <-> ADP + 4-Amino-5-hydroxymethyl-2-methylpyrimidine diphosphate  (C 00001)
   Genes: lp_0114

3. R10712 (4-Amino-5-hydroxymethyl-2-methylpyrimidinediphosphate+2-(2-Carboxy-4-methylthiazol-5-yl)ethylphosphate<=>Thiaminmonophosphate+Diphosphate+CO2)
   2-(2-Carboxy-4-methylthiazol-5-yl)ethyl phosphate + 4-Amino-5-hydroxymethyl-2-methylpyrimidine diphosphate <-> CO2 + Thiamin monophosphate + Diphosphate  (C 00001)
   Genes: lp_0115

4. R00615 (Thiamindiphosphate+H2O<=>Thiaminmonophosphate+Orthophosphate)
   Thiamin diphosphate + H2O <-> Thiamin monophosphate + Orthophosphate  (C 00001)
   Genes: lp_2473 or lp_3382

5. R02135 (Thiaminmonophosphate+H2O<=>Thiamine+Orthophosphate)
   Thiamin monophosphate + H2O <-> Thiamine + Orthophosphate  (C 00001)
   Genes: lp_0551

6. R00619 (ATP+Thiamine<=>AMP+Thiamindiphosphate)
   Thiamine + ATP <-> Thiamin diphosphate + AMP  (C 00001)
   Genes: lp_1622

7. R11319 (Thiamindiphosphate+ADP<=>Thiamintriphosphate+AMP)
   Thiamin diphosphate + ADP <-> Thiamin triphosphate + AMP  (C 00001)
   Genes: lp_1058

8. R03223 (4-Amino-5-hydroxymethyl-2-methylpyrimidinediphosphate+4-Methyl-5-(2-phosphooxyethyl)thiazole<=>Diphosphate+Thiaminmonophosphate)
   4-Methyl-5-(2-phosphooxyethyl)thiazole + 4-Amino-5-hydroxymethyl-2-methylpyrimidine diphosphate <-> Thiamin monophosphate + Diphosphate  (C 00001)
   Genes: lp_0115

9. R04448 (ATP+5-(2-Hydroxyethyl)-4-methylthiazole<=>ADP+4-Methyl-5-(2-phosphooxyethyl)thiazole)
   5-(2-Hydroxyethyl)-4-methylthiazole + ATP <-> 4-Methyl-5-(2-phosphooxyethyl)thiazole + ADP  (C 00001)
   Genes: lp_0113

10. R07461 ([Enzyme]-S-sulfanylcysteine+Adenylyl-[sulfur-carrierprotein]+Reducedacceptor<=>AMP+Thiocarboxy-[sulfur-carrierprotein]+[Enzyme]-cysteine+Acceptor)
   Reduced acceptor + Adenylyl-[sulfur-carrier protein] + [Enzyme]-S-sulfanylcysteine <-> [Enzyme]-cysteine + Acceptor + Thiocarboxy-[sulfur-carrier protein] + AMP  (C 00001)
   Genes: lp_2325

11. R07460 ([Enzyme]-cysteine+L-Cysteine<=>[Enzyme]-S-sulfanylcysteine+L-Alanine)
   L-Cysteine + [Enzyme]-cysteine <-> L-Alanine + [Enzyme]-S-sulfanylcysteine  (C 00001)
   Genes: lp_2180 or lp_2326

Subsystem: Thiamine metabolism